A KEGG organism pathway
Organism: Rhodococcus opacus B4 (Prokaryotes > Bacteria > Actinomycetota > Rhodococcus)
Derived from the reference map by orthology, which does not show that the pathway is active here.

Interactions and regulation (reference wiring, genes placed by orthology)
  Key: -> activation, -| inhibition, => induced expression, =| repressed expression, --- binding, -+- dissociation, ..> indirect effect, -/- lost interaction, ... state change.
  ROP_11790 [MMAB] -> Cob(II)alamin (binding/association)
  Cobamide coenzyme -> mutA/mutB
  Cobamide coenzyme --- ROP_70190 [MMAA]
  ROP_70190 [MMAA] --- mutA/mutB

Genes
  ROP_11790: PduO-type ATP--cob(I)alamin adenosyltransferase [K00798; EC 2.5.1.17]
  ROP_70190: GTPase [K07588; EC 3.6.5.-]
  mutA (ROP_70170): methylmalonyl-CoA mutase small subunit [K01847; EC 5.4.99.2]
  mutB (ROP_70180): methylmalonyl-CoA mutase large subunit [K01847; EC 5.4.99.2]
  metH (ROP_05970): methionine synthase [K00548; EC 2.1.1.13]

This pathway is Cobalamin transport and metabolism - Rhodococcus opacus B4.
KEGG pathway rop04980
Class: Organismal Systems > Digestive system
